Gut microbiome atlas model msp_0344: Riboflavin metabolism
Organism: [Anaerotruncus] sp. CAG:390 (metagenomic species pangenome msp_0344)
6 reactions.
The model file names no subsystems; reactions are grouped by the subsystem or pathway that their identifiers have in BiGG, VMH, KEGG or MetaCyc, so a group may be only a fragment of its pathway.

1. 6,7-Dimethyl-8-(1-D-ribityl)lumazine:6,7-dimethyl-8-(1-D-ribityl), EC 2.5.1.9
   2 6-7-Dimethyl-8--1-D-ribityllumazine => Riboflavin + 4--1-D-Ribitylamino-5-aminouracil  (cytosol)

2. ATP:riboflavin 5'-phosphotransferase, EC 2.7.1.26
   ATP + Riboflavin => ADP + FMN  (cytosol)

3. FAD nucleotidohydrolase, EC 3.6.1.9, 3.6.1.18
   AMP + FMN => H2O + FAD  (cytosol)

4. ATP:FMN adenylyltransferase, EC 2.7.7.2
   ATP + FMN => PPi + FAD  (cytosol)

5. Riboflavin-5-phosphate phosphohydrolase (acid optimum), EC 3.1.3.2
   H2O + FMN => Phosphate + H+ + Riboflavin  (cytosol)

6. pyrimidine phosphatase, EC 3.1.3.-
   H2O + 5-Amino-6--5-phosphoribitylaminouracil => Phosphate + H+ + 4--1-D-Ribitylamino-5-aminouracil  (cytosol)